Organism: Rattus norvegicus
Category: Metabolic
Propagated by homology from PW022946

## Reactions among these elements
1. Dihydroxyacetone phosphate + NADH => Glycerol 3-phosphate + NAD; enzyme: Glycerol-3-phosphate dehydrogenase [NAD(+)], cytoplasmic
2. cis-Vaccenoyl-CoA + Glycerol 3-phosphate => Coenzyme A + LysoPA(18:1(11Z)/0:0); enzyme: Glycerol-3-phosphate acyltransferase (Gpat2), glycerol-3-phosphate acyltransferase
3. LysoPA(18:1(11Z)/0:0) + Eicosatetraenoyl-CoA => Coenzyme A + PA(18:1(11Z)/20:4(8Z,11Z,14Z,17Z)); enzyme: 1-Acyl-sn-glycerol-3-phosphate acyltransferase
4. PA(18:1(11Z)/20:4(8Z,11Z,14Z,17Z)) + Water => DG(18:1(11Z)/20:4(8Z,11Z,14Z,17Z)/0:0) + Phosphate; enzyme: Phosphatidate phosphatase
5. DG(18:1(11Z)/20:4(8Z,11Z,14Z,17Z)/0:0) + Linoleoyl-CoA => TG(18:1(11Z)/20:4(8Z,11Z,14Z,17Z)/18:2(9Z,12Z)) + Coenzyme A; enzyme: Diacylglycerol O-acyltransferase

## Proteins
Glycerol-3-phosphate dehydrogenase [NAD(+)], cytoplasmic (Gpd1, Q5I0F4)

## Metabolites
cis-Vaccenoyl-CoA; Coenzyme A; DG(18:1(11Z)/20:4(8Z,11Z,14Z,17Z)/0:0); Dihydroxyacetone phosphate; Eicosatetraenoyl-CoA; Glycerol 3-phosphate; Hydrogen Ion; Linoleoyl-CoA; LysoPA(18:1(11Z)/0:0); NAD; NADH; PA(18:1(11Z)/20:4(8Z,11Z,14Z,17Z)); Phosphate; TG(18:1(11Z)/20:4(8Z,11Z,14Z,17Z)/18:2(9Z,12Z)); Water

## Description
A triglyceride (TG, triacylglycerol, TAG, or triacylglyceride) is an ester derived from glycerol and three fatty acids. Triglycerides are the main constituents of body fat in humans and other animals, as well as vegetable fat. They are also present in the blood to enable the bidirectional transference of adipose fat and blood glucose from the liver, and are a major component of human skin oils. (Wikipedia) De novo biosynthesis of triglycerides is also known as the phosphatidic acid pathway, and it is mainly associated with the liver and adipose tissue. All membrane-localized enzymes are coloured dark green in the image. First, dihydroxyacetone phosphate (or glycerone phosphate) from glycolysis is used by the cytosolic enzyme glycerol-3-phosphate dehydrogenase [NAD(+)] to synthesize sn-glycerol 3-phosphate. Second, the mitochondrial outer membrane enzyme glycerol-3-phosphate acyltransferase esterifies an acyl-group to the sn-1 position of sn-glycerol 3-phosphate to form 1-acyl-sn-glycerol 3-phosphate (lysophosphatidic acid or LPA). The next three steps are localized to the endoplasmic reticulum membrane. The enzyme 1-acyl-sn-glycerol-3-phosphate acyltransferase converts LPA into phosphatidic acid (1,2-diacyl-sn-glycerol 3-phosphate) by esterifying an acyl-group to the sn-2 position of the glycerol backbone. Next, magnesium-dependent phosphatidate phosphatase catalyzes the conversion of phosphatidic acid into diacylglycerol. Last, the enzyme diacylglycerol O-acyltransferase synthesizes triacylglycerol from diacylglycerol and a fatty acyl-CoA.

Pathway: De Novo Triacylglycerol Biosynthesis TG(18:1(11Z)/20:4(8Z,11Z,14Z,17Z)/18:2(9Z,12Z)) (PW172893)